Pathway: Metabolic pathways - Marinobacter sp. RI1 (part 3 of 5)
KEGG pathway mrx01100
Organism: Marinobacter sp. RI1 (Prokaryotes > Bacteria > other Gammaproteobacteria > Marinobacter)
Projected from a reference pathway through KEGG orthologs, so not all of it need apply to this organism.
Only part of this genome's gene assignments is listed here.

[Proline biosynthesis, glutamate => proline (module M00015, complete in this genome)]
4. (S)-1-Pyrroline-5-carboxylate <=> L-Proline. L-Proline + NADP+ <=> (S)-1-Pyrroline-5-carboxylate + NADPH + H+ (R01251, EC 1.5.1.2). Catalysed by pyrroline-5-carboxylate reductase: proC (MspRI1_00680).

[Phosphate acetyltransferase-acetate kinase pathway, acetyl-CoA => acetate (module M00579, complete in this genome)]
1. Acetyl-CoA <=> Acetyl phosphate. Acetyl-CoA + Orthophosphate <=> CoA + Acetyl phosphate (R00230, EC 2.3.1.8). Catalysed by phosphate acetyltransferase: pta (MspRI1_20890).
2. Acetyl phosphate <=> Acetate. ATP + Acetate <=> ADP + Acetyl phosphate (R00315, EC 2.7.2.1). Catalysed by acetate kinase: MspRI1_20910.

[Phosphatidylethanolamine (PE) biosynthesis, PA => PS => PE (module M00093, complete in this genome)]
1. Phosphatidate <=> CDP-diacylglycerol. CTP + Phosphatidate <=> Diphosphate + CDP-diacylglycerol (R01799, EC 2.7.7.41). Catalysed by phosphatidate cytidylyltransferase: cdsA (MspRI1_18030).
2. CDP-diacylglycerol <=> Phosphatidylserine. CDP-diacylglycerol + L-Serine <=> CMP + Phosphatidylserine (R01800, EC 2.7.8.8). Catalysed by CDP-diacylglycerol---serine O-phosphatidyltransferase: pssA (MspRI1_32790).
3. Phosphatidylserine <=> Phosphatidylethanolamine. Reaction R02055.

[Proline degradation, proline => glutamate (module M00970, complete in this genome)]
1. L-Proline <=> (S)-1-Pyrroline-5-carboxylate. L-Proline + Quinone <=> (S)-1-Pyrroline-5-carboxylate + Hydroquinone (R01253, EC 1.5.5.2). Catalysed by RHH-type transcriptional regulator, proline utilization regulon repressor / proline dehydrogenase / delta 1-pyrroline-5-carboxylate dehydrogenase: putA (MspRI1_28410).
2. (S)-1-Pyrroline-5-carboxylate <=> L-Glutamate 5-semialdehyde. L-Glutamate 5-semialdehyde <=> (S)-1-Pyrroline-5-carboxylate + H2O (R03314). Non-enzymatic.
3. L-Glutamate 5-semialdehyde <=> L-Glutamate. L-Glutamate 5-semialdehyde + NADP+ + H2O <=> L-Glutamate + NADPH + H+ (R13148, EC 1.2.1.88). Catalysed by RHH-type transcriptional regulator, proline utilization regulon repressor / proline dehydrogenase / delta 1-pyrroline-5-carboxylate dehydrogenase: putA.

[UDP-MurNAc biosynthesis, anhMurNAc => UDP-MurNAc (module M00996, complete in this genome)]
1. 1,6-Anhydro-N-acetyl-beta-muramate <=> N-Acetylmuramic acid 6-phosphate. ATP + 1,6-Anhydro-N-acetyl-beta-muramate + H2O <=> ADP + N-Acetylmuramic acid 6-phosphate (R12755, EC 2.7.1.170). Catalysed by anhydro-N-acetylmuramic acid kinase: anmK (MspRI1_00030).
2. N-Acetylmuramic acid 6-phosphate <=> N-Acetylmuramate. N-Acetylmuramic acid 6-phosphate + H2O <=> N-Acetylmuramate + Orthophosphate (R11785, EC 3.1.3.105). Catalysed by N-acetyl-D-muramate 6-phosphate phosphatase: mupP (MspRI1_18550).
3. N-Acetylmuramate <=> N-Acetylmuramic acid alpha-1-phosphate. Reaction R11024.
4. N-Acetylmuramic acid alpha-1-phosphate <=> UDP-N-acetylmuramate. Reaction R11025.

[Pentose phosphate pathway (Pentose phosphate cycle) (module M00004, partly present)]
1. beta-D-Glucose 6-phosphate <=> D-Glucono-1,5-lactone 6-phosphate. Reaction R02736 (zwf), as in step 1 of module M00008. Alternatively: beta-D-Glucose 6-phosphate + NAD+ <=> D-Glucono-1,5-lactone 6-phosphate + NADH + H+ (R10907, EC 1.1.1.363). Catalysed by glucose-6-phosphate 1-dehydrogenase: zwf.
2. D-Glucono-1,5-lactone 6-phosphate <=> 6-Phospho-D-gluconate. Reaction R02035 (pgl), as in step 2 of module M00008.
3. 6-Phospho-D-gluconate <=> D-Ribulose 5-phosphate. Reaction R01528 or R10221.
4. D-Ribulose 5-phosphate <=> D-Xylulose 5-phosphate. Reaction R01529 (rpe), as in step 4 of module M00007.
5. From the product of step 3: D-Ribulose 5-phosphate <=> D-Ribose 5-phosphate. Reaction R01056 (rpiA), as in step 5 of module M00007.
6. D-Ribose 5-phosphate + D-Xylulose 5-phosphate <=> Sedoheptulose 7-phosphate + D-Glyceraldehyde 3-phosphate. Reaction R01641 (tkt), as in step 3 of module M00007.
7. Sedoheptulose 7-phosphate + D-Glyceraldehyde 3-phosphate <=> D-Erythrose 4-phosphate + D-Fructose 6-phosphate. Reaction R08575 (tal), as in step 2 of module M00007.
8. D-Erythrose 4-phosphate + D-Xylulose 5-phosphate <=> D-Fructose 6-phosphate + D-Glyceraldehyde 3-phosphate. Reaction R01067 (tkt), as in step 1 of module M00007.
9. D-Fructose 6-phosphate <=> alpha-D-Glucose 6-phosphate. Reaction R13199 (pgi), as in step 2 of module M00001.
10. alpha-D-Glucose 6-phosphate <=> beta-D-Glucose 6-phosphate (R02739, EC 5.1.3.15, 5.3.1.9). Catalysed by glucose-6-phosphate 1-epimerase: MspRI1_24220; glucose-6-phosphate isomerase: pgi.

[Tetrahydrofolate biosynthesis, GTP => THF (module M00126, partly present)]
1. GTP <=> Formamidopyrimidine nucleoside triphosphate. GTP + H2O <=> Formamidopyrimidine nucleoside triphosphate (R00428, EC 3.5.4.16). Catalysed by GTP cyclohydrolase IA: folE (MspRI1_06320).
2. Formamidopyrimidine nucleoside triphosphate <=> 2,5-Diaminopyrimidine nucleoside triphosphate. Formamidopyrimidine nucleoside triphosphate + H2O <=> 2,5-Diaminopyrimidine nucleoside triphosphate + Formate (R05046, EC 3.5.4.16). Catalysed by GTP cyclohydrolase IA: folE.
3. 2,5-Diaminopyrimidine nucleoside triphosphate <=> 2,5-Diamino-6-(5'-triphosphoryl-3',4'-trihydroxy-2'-oxopentyl)-amino-4-oxopyrimidine (R05048, EC 3.5.4.16). Catalysed by GTP cyclohydrolase IA: folE.
4. 2,5-Diamino-6-(5'-triphosphoryl-3',4'-trihydroxy-2'-oxopentyl)-amino-4-oxopyrimidine <=> 7,8-Dihydroneopterin 3'-triphosphate. 7,8-Dihydroneopterin 3'-triphosphate + H2O <=> 2,5-Diamino-6-(5'-triphosphoryl-3',4'-trihydroxy-2'-oxopentyl)-amino-4-oxopyrimidine (R04639, EC 3.5.4.16). Catalysed by GTP cyclohydrolase IA: folE.
5. 7,8-Dihydroneopterin 3'-triphosphate <=> Dihydroneopterin phosphate. Reaction R04638.
6. Dihydroneopterin phosphate <=> 7,8-Dihydroneopterin. Reaction R04621.
7. 7,8-Dihydroneopterin <=> 6-(Hydroxymethyl)-7,8-dihydropterin. 7,8-Dihydroneopterin <=> Glycolaldehyde + 6-(Hydroxymethyl)-7,8-dihydropterin (R03504, EC 4.1.2.25). Catalysed by 7,8-dihydroneopterin aldolase/epimerase/oxygenase: folB (MspRI1_00350).
8. 6-(Hydroxymethyl)-7,8-dihydropterin <=> 6-Hydroxymethyl-7,8-dihydropterin diphosphate. ATP + 6-(Hydroxymethyl)-7,8-dihydropterin <=> AMP + 6-Hydroxymethyl-7,8-dihydropterin diphosphate (R03503, EC 2.7.6.3). Catalysed by 2-amino-4-hydroxy-6-hydroxymethyldihydropteridine diphosphokinase: folK_1 (MspRI1_00300), folK_2 (MspRI1_00340).
9. From the product of step 7: 6-(Hydroxymethyl)-7,8-dihydropterin <=> Dihydropteroate. 6-(Hydroxymethyl)-7,8-dihydropterin + 4-Aminobenzoate <=> Dihydropteroate + H2O (R03066, EC 2.5.1.15). Catalysed by dihydropteroate synthase: folP (MspRI1_10940).
10. From the product of step 8: 6-Hydroxymethyl-7,8-dihydropterin diphosphate <=> Dihydropteroate. 6-Hydroxymethyl-7,8-dihydropterin diphosphate + 4-Aminobenzoate <=> Diphosphate + Dihydropteroate (R03067, EC 2.5.1.15). Catalysed by dihydropteroate synthase: folP.
11. Dihydropteroate <=> Dihydrofolate. ATP + Dihydropteroate + L-Glutamate <=> ADP + Orthophosphate + Dihydrofolate (R02237, EC 6.3.2.12, 6.3.2.17). Catalysed by dihydrofolate synthase / folylpolyglutamate synthase: folC (MspRI1_23610).
12. Dihydrofolate <=> Tetrahydrofolate. Reaction R00936 or R00939.

[KDO2-lipid A biosynthesis, Raetz pathway, LpxL-LpxM type (module M00060, partly present)]
1. UDP-N-acetyl-alpha-D-glucosamine <=> UDP-3-O-(3-hydroxytetradecanoyl)-N-acetylglucosamine. (3R)-3-Hydroxytetradecanoyl-[acyl-carrier protein] + UDP-N-acetyl-alpha-D-glucosamine <=> Acyl-carrier protein + UDP-3-O-(3-hydroxytetradecanoyl)-N-acetylglucosamine (R04567, EC 2.3.1.129). Catalysed by UDP-N-acetylglucosamine acyltransferase: lpxA (MspRI1_18100).
2. UDP-3-O-(3-hydroxytetradecanoyl)-N-acetylglucosamine <=> UDP-3-O-(3-hydroxytetradecanoyl)-D-glucosamine. UDP-3-O-(3-hydroxytetradecanoyl)-N-acetylglucosamine + H2O <=> UDP-3-O-(3-hydroxytetradecanoyl)-D-glucosamine + Acetate (R04587, EC 3.5.1.108). Catalysed by UDP-3-O-[3-hydroxymyristoyl] N-acetylglucosamine deacetylase: lpxC (MspRI1_32450).
3. UDP-3-O-(3-hydroxytetradecanoyl)-D-glucosamine <=> UDP-2,3-bis(3-hydroxytetradecanoyl)glucosamine. UDP-3-O-(3-hydroxytetradecanoyl)-D-glucosamine + (3R)-3-Hydroxytetradecanoyl-[acyl-carrier protein] <=> UDP-2,3-bis(3-hydroxytetradecanoyl)glucosamine + Acyl-carrier protein (R04550, EC 2.3.1.191). Catalysed by UDP-3-O-[3-hydroxymyristoyl] glucosamine N-acyltransferase: lpxD (MspRI1_18080).
4. UDP-2,3-bis(3-hydroxytetradecanoyl)glucosamine <=> Lipid X. UDP-2,3-bis(3-hydroxytetradecanoyl)glucosamine + H2O <=> UMP + Lipid X (R04549, EC 3.6.1.54). Catalysed by UDP-2,3-diacylglucosamine hydrolase: lpxH (MspRI1_26280).
5. UDP-2,3-bis(3-hydroxytetradecanoyl)glucosamine + Lipid X <=> Lipid A disaccharide. UDP-2,3-bis(3-hydroxytetradecanoyl)glucosamine + Lipid X <=> UDP + Lipid A disaccharide (R04606, EC 2.4.1.182). Catalysed by lipid-A-disaccharide synthase: lpxB (MspRI1_18110).
6. Lipid A disaccharide <=> 2,3,2'3'-Tetrakis(3-hydroxytetradecanoyl)-D-glucosaminyl-1,6-beta-D-glucosamine 1,4'-bisphosphate. ATP + Lipid A disaccharide <=> ADP + 2,3,2'3'-Tetrakis(3-hydroxytetradecanoyl)-D-glucosaminyl-1,6-beta-D-glucosamine 1,4'-bisphosphate (R04657, EC 2.7.1.130). Catalysed by tetraacyldisaccharide 4'-kinase: lpxK (MspRI1_25210).
7. 2,3,2'3'-Tetrakis(3-hydroxytetradecanoyl)-D-glucosaminyl-1,6-beta-D-glucosamine 1,4'-bisphosphate <=> 3-Deoxy-D-manno-octulosonyl-lipid IV(A). 2,3,2'3'-Tetrakis(3-hydroxytetradecanoyl)-D-glucosaminyl-1,6-beta-D-glucosamine 1,4'-bisphosphate + CMP-3-deoxy-D-manno-octulosonate <=> 3-Deoxy-D-manno-octulosonyl-lipid IV(A) + CMP (R04658, EC 2.4.99.12). Catalysed by 3-deoxy-D-manno-octulosonic-acid transferase: waaA (MspRI1_33600).
8. 3-Deoxy-D-manno-octulosonyl-lipid IV(A) <=> KDO2-lipid IVA. 3-Deoxy-D-manno-octulosonyl-lipid IV(A) + CMP-3-deoxy-D-manno-octulosonate <=> KDO2-lipid IVA + CMP (R05074, EC 2.4.99.13). Catalysed by 3-deoxy-D-manno-octulosonic-acid transferase: waaA.
9. KDO2-lipid IVA <=> Lauroyl-KDO2-lipid IV(A). Reaction R05146.
10. Lauroyl-KDO2-lipid IV(A) <=> KDO2-lipid A. Reaction R05075.

[Methionine biosynthesis, aspartate => homoserine => methionine (module M00017, partly present)]
1. L-Aspartate <=> 4-Phospho-L-aspartate. Reaction R00480 (MspRI1_19460), as in step 1 of module M00016.
2. 4-Phospho-L-aspartate <=> L-Aspartate 4-semialdehyde. Reaction R02291 (asd), as in step 2 of module M00016.
3. L-Aspartate 4-semialdehyde <=> L-Homoserine. Reaction R01773 (MspRI1_31060), as in step 3 of module M00018. Alternatively: Reaction R01775 (MspRI1_31060), as in step 3 of module M00018.
4. L-Homoserine <=> O-Succinyl-L-homoserine. Succinyl-CoA + L-Homoserine <=> CoA + O-Succinyl-L-homoserine (R01777, EC 2.3.1.46). Catalysed by homoserine O-acetyltransferase/O-succinyltransferase: MspRI1_00710.
5. O-Succinyl-L-homoserine <=> L-Cystathionine. Reaction R03260.
6. From the product of step 3: L-Homoserine <=> O-Phospho-L-homoserine. Reaction R01771 (thrH), as in step 4 of module M00018.
7. O-Phospho-L-homoserine <=> L-Cystathionine. Reaction R13363.
8. L-Cystathionine <=> L-Homocysteine. Reaction R01286.
9. L-Homocysteine <=> L-Methionine. 5-Methyltetrahydrofolate + L-Homocysteine <=> Tetrahydrofolate + L-Methionine (R00946, EC 2.1.1.13). Catalysed by 5-methyltetrahydrofolate--homocysteine methyltransferase: metH (MspRI1_23320). Alternatively: 5-Methyltetrahydropteroyltri-L-glutamate + L-Homocysteine <=> Tetrahydropteroyltri-L-glutamate + L-Methionine (R04405, EC 2.1.1.14). Catalysed by 5-methyltetrahydropteroyltriglutamate--homocysteine methyltransferase: metE (MspRI1_33520).

[C5 isoprenoid biosynthesis, non-mevalonate pathway (module M00096, partly present)]
1. D-Glyceraldehyde 3-phosphate + Pyruvate <=> 1-Deoxy-D-xylulose 5-phosphate. Pyruvate + D-Glyceraldehyde 3-phosphate <=> 1-Deoxy-D-xylulose 5-phosphate + CO2 (R05636, EC 2.2.1.7). Catalysed by 1-deoxy-D-xylulose-5-phosphate synthase: dxs (MspRI1_32370).
2. 1-Deoxy-D-xylulose 5-phosphate <=> 2-C-Methyl-D-erythritol 4-phosphate. 2-C-Methyl-D-erythritol 4-phosphate + NADP+ <=> 1-Deoxy-D-xylulose 5-phosphate + NADPH + H+ (R05688, EC 1.1.1.267). Catalysed by 1-deoxy-D-xylulose-5-phosphate reductoisomerase: ispC (MspRI1_18040).
3. 2-C-Methyl-D-erythritol 4-phosphate <=> 4-(Cytidine 5'-diphospho)-2-C-methyl-D-erythritol. 2-C-Methyl-D-erythritol 4-phosphate + CTP <=> 4-(Cytidine 5'-diphospho)-2-C-methyl-D-erythritol + Diphosphate (R05633, EC 2.7.7.60). Catalysed by 2-C-methyl-D-erythritol 4-phosphate cytidylyltransferase: ispD (MspRI1_19030).
4. 4-(Cytidine 5'-diphospho)-2-C-methyl-D-erythritol <=> 2-Phospho-4-(cytidine 5'-diphospho)-2-C-methyl-D-erythritol. 4-(Cytidine 5'-diphospho)-2-C-methyl-D-erythritol + ATP <=> 2-Phospho-4-(cytidine 5'-diphospho)-2-C-methyl-D-erythritol + ADP (R05634, EC 2.7.1.148). Catalysed by 4-diphosphocytidyl-2-C-methyl-D-erythritol kinase: ispE (MspRI1_31670).
5. 2-Phospho-4-(cytidine 5'-diphospho)-2-C-methyl-D-erythritol <=> 2-C-Methyl-D-erythritol 2,4-cyclodiphosphate. 2-Phospho-4-(cytidine 5'-diphospho)-2-C-methyl-D-erythritol <=> 2-C-Methyl-D-erythritol 2,4-cyclodiphosphate + CMP (R05637, EC 4.6.1.12). Catalysed by 2-C-methyl-D-erythritol 2,4-cyclodiphosphate synthase: ispF (MspRI1_19040).
6. 2-C-Methyl-D-erythritol 2,4-cyclodiphosphate <=> 1-Hydroxy-2-methyl-2-butenyl 4-diphosphate. 2-C-Methyl-D-erythritol 2,4-cyclodiphosphate + 2 Reduced ferredoxin <=> 1-Hydroxy-2-methyl-2-butenyl 4-diphosphate + H2O + 2 Oxidized ferredoxin (R08689, EC 1.17.7.1). Catalysed by (E)-4-hydroxy-3-methylbut-2-enyl-diphosphate synthase: ispG (MspRI1_20840). Alternatively: 1-Hydroxy-2-methyl-2-butenyl 4-diphosphate + H2O + Oxidized flavodoxin <=> 2-C-Methyl-D-erythritol 2,4-cyclodiphosphate + Reduced flavodoxin (R10859, EC 1.17.7.3). Catalysed by (E)-4-hydroxy-3-methylbut-2-enyl-diphosphate synthase: ispG.
7. 1-Hydroxy-2-methyl-2-butenyl 4-diphosphate <=> Isopentenyl diphosphate. 1-Hydroxy-2-methyl-2-butenyl 4-diphosphate + 2 Reduced ferredoxin + 2 H+ <=> Isopentenyl diphosphate + 2 Oxidized ferredoxin + H2O (R05884, EC 1.17.7.4). Catalysed by 4-hydroxy-3-methylbut-2-en-1-yl diphosphate reductase: ispH (MspRI1_32980).
8. Isopentenyl diphosphate <=> Dimethylallyl diphosphate. Reaction R01123.

[Methionine salvage pathway (module M00034, partly present)]
1. L-Methionine <=> S-Adenosyl-L-methionine. Orthophosphate + Diphosphate + S-Adenosyl-L-methionine <=> ATP + L-Methionine + H2O (R00177, EC 2.5.1.6). Catalysed by S-adenosylmethionine synthetase: metK (MspRI1_13090).
2. S-Adenosyl-L-methionine <=> S-Adenosylmethioninamine. S-Adenosyl-L-methionine + H+ <=> S-Adenosylmethioninamine + CO2 (R00178, EC 4.1.1.50). Catalysed by S-adenosylmethionine decarboxylase: speD (MspRI1_08570).
3. S-Adenosylmethioninamine <=> 5'-Methylthioadenosine. S-Adenosylmethioninamine + Putrescine <=> 5'-Methylthioadenosine + Spermidine (R01920, EC 2.5.1.16). Catalysed by spermidine synthase: speE (MspRI1_00820).
4. 5'-Methylthioadenosine <=> 5-Methylthio-D-ribose. Reaction R01401.
5. 5-Methylthio-D-ribose <=> S-Methyl-5-thio-D-ribose 1-phosphate. Reaction R04143.
  Alternative to steps 4-5: 5'-Methylthioadenosine <=> S-Methyl-5-thio-D-ribose 1-phosphate. 5'-Methylthioadenosine + Orthophosphate <=> Adenine + S-Methyl-5-thio-D-ribose 1-phosphate (R01402, EC 2.4.2.28). Catalysed by purine-nucleoside/S-methyl-5'-thioadenosine phosphorylase / adenosine deaminase: pgeF (MspRI1_32860).
6. S-Methyl-5-thio-D-ribose 1-phosphate <=> S-Methyl-5-thio-D-ribulose 1-phosphate (R04420, EC 5.3.1.23). Catalysed by methylthioribose-1-phosphate isomerase: mtnA (MspRI1_18580).
7. S-Methyl-5-thio-D-ribulose 1-phosphate <=> 2,3-Diketo-5-methylthiopentyl-1-phosphate. S-Methyl-5-thio-D-ribulose 1-phosphate <=> 2,3-Diketo-5-methylthiopentyl-1-phosphate + H2O (R07392, EC 4.2.1.109). Catalysed by methylthioribulose-1-phosphate dehydratase: MspRI1_18870.
8. 2,3-Diketo-5-methylthiopentyl-1-phosphate <=> 2-Hydroxy-3-keto-5-methylthiopentenyl-1-phosphate. Reaction R07393.
9. 2-Hydroxy-3-keto-5-methylthiopentenyl-1-phosphate <=> 1,2-Dihydroxy-5-(methylthio)pent-1-en-3-one. Reaction R07394.
  Alternative to steps 8-9: 2,3-Diketo-5-methylthiopentyl-1-phosphate <=> 1,2-Dihydroxy-5-(methylthio)pent-1-en-3-one. 2,3-Diketo-5-methylthiopentyl-1-phosphate + H2O <=> 1,2-Dihydroxy-5-(methylthio)pent-1-en-3-one + Orthophosphate (R07395, EC 3.1.3.77). Catalysed by enolase-phosphatase E1: mtnC (MspRI1_18890).
10. 1,2-Dihydroxy-5-(methylthio)pent-1-en-3-one <=> 4-Methylthio-2-oxobutanoic acid. Reaction R07364.
11. 4-Methylthio-2-oxobutanoic acid => L-Methionine. Reaction R07396 or R12507.

[Pimeloyl-ACP biosynthesis, BioC-BioH pathway, malonyl-ACP => pimeloyl-ACP (module M00572, partly present)]
1. Malonyl-[acyl-carrier protein] <=> Malonyl-[acp] methyl ester. S-Adenosyl-L-methionine + Malonyl-[acyl-carrier protein] <=> S-Adenosyl-L-homocysteine + Malonyl-[acp] methyl ester (R09543, EC 2.1.1.197). Catalysed by malonyl-CoA O-methyltransferase: bioC (MspRI1_15910).
2. Malonyl-[acp] methyl ester <=> 3-Ketoglutaryl-[acp] methyl ester. Malonyl-[acp] methyl ester + Malonyl-[acyl-carrier protein] <=> 3-Ketoglutaryl-[acp] methyl ester + CO2 + Acyl-carrier protein (R10115, EC 2.3.1.179, 2.3.1.41). Catalysed by 3-oxoacyl-[acyl-carrier-protein] synthase I: fabB; 3-oxoacyl-[acyl-carrier-protein] synthase II: fabF.
3. 3-Ketoglutaryl-[acp] methyl ester <=> 3-Hydroxyglutaryl-[acp] methyl ester. Reaction R10116.
4. 3-Hydroxyglutaryl-[acp] methyl ester <=> Enoylglutaryl-[acp] methyl ester. 3-Hydroxyglutaryl-[acp] methyl ester <=> Enoylglutaryl-[acp] methyl ester + H2O (R10117, EC 4.2.1.59). Catalysed by 3-hydroxyacyl-[acyl-carrier-protein] dehydratase: fabZ.
5. Enoylglutaryl-[acp] methyl ester <=> Glutaryl-[acp] methyl ester. Enoylglutaryl-[acp] methyl ester + NADPH + H+ <=> Glutaryl-[acp] methyl ester + NADP+ (R10118, EC 1.3.1.10). Catalysed by enoyl-[acyl-carrier protein] reductase I: fabI.
6. Glutaryl-[acp] methyl ester <=> 3-Ketopimeloyl-[acp] methyl ester. Glutaryl-[acp] methyl ester + Malonyl-[acyl-carrier protein] <=> 3-Ketopimeloyl-[acp] methyl ester + CO2 + Acyl-carrier protein (R10119, EC 2.3.1.179, 2.3.1.41). Catalysed by 3-oxoacyl-[acyl-carrier-protein] synthase I: fabB; 3-oxoacyl-[acyl-carrier-protein] synthase II: fabF.
7. 3-Ketopimeloyl-[acp] methyl ester <=> 3-Hydroxypimeloyl-[acp] methyl ester. Reaction R10120.
8. 3-Hydroxypimeloyl-[acp] methyl ester <=> Enoylpimeloyl-[acp] methyl ester. 3-Hydroxypimeloyl-[acp] methyl ester <=> Enoylpimeloyl-[acp] methyl ester + H2O (R10121, EC 4.2.1.59). Catalysed by 3-hydroxyacyl-[acyl-carrier-protein] dehydratase: fabZ.
9. Enoylpimeloyl-[acp] methyl ester <=> Pimeloyl-[acyl-carrier protein] methyl ester. Enoylpimeloyl-[acp] methyl ester + NADPH + H+ <=> Pimeloyl-[acyl-carrier protein] methyl ester + NADP+ (R10122, EC 1.3.1.10). Catalysed by enoyl-[acyl-carrier protein] reductase I: fabI.
10. Pimeloyl-[acyl-carrier protein] methyl ester <=> Pimeloyl-[acyl-carrier protein]. Reaction R09725.

[PreQ1 biosynthesis, GTP => 7-Aminomethyl-7-deazaguanine (module M00988, partly present)]
1. GTP <=> Formamidopyrimidine nucleoside triphosphate. Reaction R00428 (folE), as in step 1 of module M00126.
2. Formamidopyrimidine nucleoside triphosphate <=> 2,5-Diaminopyrimidine nucleoside triphosphate. Reaction R05046 (folE), as in step 2 of module M00126.
3. 2,5-Diaminopyrimidine nucleoside triphosphate <=> 2,5-Diamino-6-(5'-triphosphoryl-3',4'-trihydroxy-2'-oxopentyl)-amino-4-oxopyrimidine. Reaction R05048 (folE), as in step 3 of module M00126.
4. 2,5-Diamino-6-(5'-triphosphoryl-3',4'-trihydroxy-2'-oxopentyl)-amino-4-oxopyrimidine <=> 7,8-Dihydroneopterin 3'-triphosphate. Reaction R04639 (folE), as in step 4 of module M00126.
5. 7,8-Dihydroneopterin 3'-triphosphate <=> 6-Carboxy-5,6,7,8-tetrahydropterin. Reaction R09959.
6. 6-Carboxy-5,6,7,8-tetrahydropterin <=> 7-Carboxy-7-carbaguanine. 6-Carboxy-5,6,7,8-tetrahydropterin <=> 7-Carboxy-7-carbaguanine + Ammonia (R10002, EC 4.3.99.3). Catalysed by 7-carboxy-7-deazaguanine synthase: queE (MspRI1_04050).
7. 7-Carboxy-7-carbaguanine <=> 7-Cyano-7-carbaguanine. 2 ATP + Ammonia + 7-Carboxy-7-carbaguanine <=> 2 AMP + 2 Diphosphate + 7-Cyano-7-carbaguanine (R09978, EC 6.3.4.20). Catalysed by 7-cyano-7-deazaguanine synthase: queC (MspRI1_04060).
8. 7-Cyano-7-carbaguanine <=> 7-Aminomethyl-7-carbaguanine. 7-Aminomethyl-7-carbaguanine + 2 NADP+ <=> 7-Cyano-7-carbaguanine + 2 NADPH + 2 H+ (R07605, EC 1.7.1.13). Catalysed by 7-cyano-7-deazaguanine reductase: queF (MspRI1_20550).

[Thiamine biosynthesis, prokaryotes, AIR (+ DXP/tyrosine) => TMP/TPP (module M00127, partly present)]
1. Sulfur-carrier protein <=> Adenylyl-[sulfur-carrier protein]. Reaction R07459.
2. Adenylyl-[sulfur-carrier protein] <=> Thiocarboxy-[sulfur-carrier protein]. [Enzyme]-S-sulfanylcysteine + Adenylyl-[sulfur-carrier protein] + Reduced acceptor <=> AMP + Thiocarboxy-[sulfur-carrier protein] + [Enzyme]-cysteine + Acceptor (R07461, EC 2.8.1.4). Catalysed by tRNA uracil 4-sulfurtransferase: thiI (MspRI1_07600).
3. New starting compound: L-Tyrosine <=> Iminoglycine. Reaction R10246.
4. 1-Deoxy-D-xylulose 5-phosphate + Iminoglycine + Thiocarboxy-[sulfur-carrier protein] <=> 2-[(2R,5Z)-2-Carboxy-4-methylthiazol-5(2H)-ylidene]ethyl phosphate. Reaction R10247.
5. 2-[(2R,5Z)-2-Carboxy-4-methylthiazol-5(2H)-ylidene]ethyl phosphate <=> 2-(2-Carboxy-4-methylthiazol-5-yl)ethyl phosphate. Reaction R09977.
6. New starting compound: Aminoimidazole ribotide <=> 4-Amino-2-methyl-5-(phosphooxymethyl)pyrimidine. Aminoimidazole ribotide + S-Adenosyl-L-methionine <=> 4-Amino-2-methyl-5-(phosphooxymethyl)pyrimidine + 5'-Deoxyadenosine + L-Methionine + Formate + CO (R03472, EC 4.1.99.17). Catalysed by phosphomethylpyrimidine synthase: thiC (MspRI1_33580).
7. 4-Amino-2-methyl-5-(phosphooxymethyl)pyrimidine <=> 4-Amino-5-hydroxymethyl-2-methylpyrimidine diphosphate. ATP + 4-Amino-2-methyl-5-(phosphooxymethyl)pyrimidine <=> ADP + 4-Amino-5-hydroxymethyl-2-methylpyrimidine diphosphate (R04509, EC 2.7.4.7). Catalysed by hydroxymethylpyrimidine/phosphomethylpyrimidine kinase: thiD (MspRI1_00100).
8. 4-Amino-5-hydroxymethyl-2-methylpyrimidine diphosphate + 2-(2-Carboxy-4-methylthiazol-5-yl)ethyl phosphate <=> Thiamin monophosphate. 4-Amino-5-hydroxymethyl-2-methylpyrimidine diphosphate + 2-(2-Carboxy-4-methylthiazol-5-yl)ethyl phosphate <=> Thiamin monophosphate + Diphosphate + CO2 (R10712, EC 2.5.1.3). Catalysed by thiamine-phosphate pyrophosphorylase: thiE (MspRI1_00110).
9. Thiamin monophosphate <=> Thiamin diphosphate. ATP + Thiamin monophosphate <=> ADP + Thiamin diphosphate (R00617, EC 2.7.4.16). Catalysed by thiamine-monophosphate kinase: thiL (MspRI1_33160).

[Ornithine biosynthesis, glutamate => ornithine (module M00028, partly present)]
1. L-Glutamate <=> N-Acetyl-L-glutamate. Acetyl-CoA + L-Glutamate <=> CoA + N-Acetyl-L-glutamate (R00259, EC 2.3.1.1). Catalysed by amino-acid N-acetyltransferase: argA (MspRI1_08520).
2. N-Acetyl-L-glutamate <=> N-Acetyl-L-glutamate 5-phosphate. ATP + N-Acetyl-L-glutamate <=> ADP + N-Acetyl-L-glutamate 5-phosphate (R02649, EC 2.7.2.8). Catalysed by acetylglutamate kinase: argB (MspRI1_08490).
3. N-Acetyl-L-glutamate 5-phosphate <=> N-Acetyl-L-glutamate 5-semialdehyde. N-Acetyl-L-glutamate 5-semialdehyde + Orthophosphate + NADP+ <=> N-Acetyl-L-glutamate 5-phosphate + NADPH + H+ (R03443, EC 1.2.1.38). Catalysed by N-acetyl-gamma-glutamyl-phosphate reductase: argC (MspRI1_00070).
4. N-Acetyl-L-glutamate 5-semialdehyde <=> N-Acetylornithine. Reaction R02283.
5. N-Acetylornithine <=> L-Ornithine. N-Acetylornithine + H2O <=> Acetate + L-Ornithine (R00669, EC 3.5.1.16). Catalysed by acetylornithine deacetylase: argE (MspRI1_08510).

[Deoxyribonucleotide biosynthesis, ADP/GDP/CDP/UDP => dATP/dGTP/dCTP/dUTP (module M00053, partly present)]
1. ADP <=> dADP. Reaction R02017.
2. dADP <=> dATP. ATP + dADP <=> ADP + dATP (R01137, EC 2.7.4.6). Catalysed by nucleoside-diphosphate kinase: ndk.
3. New starting compound: GDP <=> dGDP. Reaction R02019.
4. dGDP <=> dGTP. ATP + dGDP <=> ADP + dGTP (R01857, EC 2.7.4.6). Catalysed by nucleoside-diphosphate kinase: ndk.
5. New starting compound: CDP <=> dCDP. Reaction R02024.
6. dCDP <=> dCTP. ATP + dCDP <=> ADP + dCTP (R02326, EC 2.7.4.6). Catalysed by nucleoside-diphosphate kinase: ndk.
7. New starting compound: UDP <=> dUDP. Reaction R02018.
8. dUDP <=> dUTP. Reaction R02331 (ndk), as in step 2 of module M00938.

[Pantothenate biosynthesis, valine/L-aspartate => pantothenate (module M00119, partly present)]
1. L-Valine <=> 3-Methyl-2-oxobutanoic acid. Reaction R01214 (ilvE), as in step 5 of module M00019.
2. 3-Methyl-2-oxobutanoic acid <=> 2-Dehydropantoate. 5,10-Methylenetetrahydrofolate + 3-Methyl-2-oxobutanoic acid + H2O <=> Tetrahydrofolate + 2-Dehydropantoate (R01226, EC 2.1.2.11). Catalysed by 3-methyl-2-oxobutanoate hydroxymethyltransferase: panB (MspRI1_00310).
3. 2-Dehydropantoate <=> (R)-Pantoate. Reaction R02472.
4. New starting compound: L-Aspartate <=> beta-Alanine. L-Aspartate <=> beta-Alanine + CO2 (R00489, EC 4.1.1.15). Catalysed by glutamate decarboxylase: panP (MspRI1_08250).
5. (R)-Pantoate + beta-Alanine <=> Pantothenate. ATP + (R)-Pantoate + beta-Alanine <=> AMP + Diphosphate + Pantothenate (R02473, EC 6.3.2.1). Catalysed by pantoate--beta-alanine ligase: panC (MspRI1_00320).

[Molybdenum cofactor biosynthesis, GTP => molybdenum cofactor (module M00880, partly present)]
1. GTP <=> (8S)-3',8-Cyclo-7,8-dihydroguanosine 5'-triphosphate. GTP + S-Adenosyl-L-methionine + Reduced acceptor <=> (8S)-3',8-Cyclo-7,8-dihydroguanosine 5'-triphosphate + 5'-Deoxyadenosine + L-Methionine + Acceptor (R09394, EC 4.1.99.22). Catalysed by GTP 3',8-cyclase: moaA (MspRI1_12740).
2. (8S)-3',8-Cyclo-7,8-dihydroguanosine 5'-triphosphate <=> Precursor Z. (8S)-3',8-Cyclo-7,8-dihydroguanosine 5'-triphosphate + H2O <=> Precursor Z + Diphosphate (R11372, EC 4.6.1.17). Catalysed by cyclic pyranopterin monophosphate synthase: moaC (MspRI1_32390).
3. Precursor Z <=> Molybdopterin. Precursor Z + 2 Thiocarboxy-[sulfur-carrier protein] <=> Molybdopterin + 2 Sulfur-carrier protein (R09395, EC 2.8.1.12). Catalysed by molybdopterin synthase catalytic subunit: moaE (MspRI1_01280).
4. Molybdopterin <=> Adenylated molybdopterin. ATP + Molybdopterin <=> Diphosphate + Adenylated molybdopterin (R09726, EC 2.7.7.75). Catalysed by molybdopterin adenylyltransferase: moaB (MspRI1_01250).
5. Adenylated molybdopterin <=> Molybdoenzyme molybdenum cofactor. Reaction R09735.

[Adenine ribonucleotide degradation, AMP => Urate (module M00958, partly present)]
1. AMP <=> IMP. Reaction R00181.
2. IMP <=> Inosine. IMP + H2O <=> Inosine + Orthophosphate (R01126, EC 3.1.3.5, 3.1.3.-). Catalysed by 5'/3'-nucleotidase: surE (MspRI1_19060); 5'-nucleotidase / UDP-sugar diphosphatase: nadN (MspRI1_01950); GMP/IMP 5'-nucleotidase: yrfG (MspRI1_06630).
3. From the substrate of step 1: AMP <=> Adenosine. AMP + H2O <=> Adenosine + Orthophosphate (R00183, EC 3.1.3.5). Catalysed by 5'/3'-nucleotidase: surE; 5'-nucleotidase / UDP-sugar diphosphatase: nadN.
4. Adenosine <=> Inosine. Adenosine + H2O <=> Inosine + Ammonia (R01560, EC 3.5.4.4). Catalysed by purine-nucleoside/S-methyl-5'-thioadenosine phosphorylase / adenosine deaminase: pgeF.
5. Inosine <=> Hypoxanthine. Inosine + Orthophosphate <=> Hypoxanthine + alpha-D-Ribose 1-phosphate (R01863, EC 2.4.2.1). Catalysed by purine-nucleoside/S-methyl-5'-thioadenosine phosphorylase / adenosine deaminase: pgeF.
6. Hypoxanthine <=> Xanthine. Reaction R01768 or R01769.
7. Xanthine <=> Urate. Reaction R02103 or R02107.

[Ornithine-ammonia cycle (module M00978, partly present)]
1. Ammonia <=> L-Glutamine. ATP + L-Glutamate + Ammonia <=> ADP + Orthophosphate + L-Glutamine (R00253, EC 6.3.1.2). Catalysed by glutamine synthetase: glnA (MspRI1_33950).
2. L-Glutamine <=> Carbamoyl phosphate. 2 ATP + L-Glutamine + HCO3- + H2O <=> 2 ADP + Orthophosphate + L-Glutamate + Carbamoyl phosphate (R00575, EC 6.3.5.5). Catalysed by carbamoyl-phosphate synthase large subunit: carB (MspRI1_10900); carbamoyl-phosphate synthase small subunit: carA (MspRI1_10890).
3. Carbamoyl phosphate <=> L-Citrulline. Carbamoyl phosphate + L-Ornithine <=> Orthophosphate + L-Citrulline (R01398, EC 2.1.3.3). Catalysed by ornithine carbamoyltransferase: MspRI1_02480.
4. L-Citrulline <=> N-(L-Arginino)succinate. Reaction R01954.
5. N-(L-Arginino)succinate <=> L-Arginine. N-(L-Arginino)succinate <=> Fumarate + L-Arginine (R01086, EC 4.3.2.1). Catalysed by argininosuccinate lyase: argH (MspRI1_01150).
6. L-Arginine <=> CO2 + Ammonia. Reaction R13308.

[C10-C20 isoprenoid biosynthesis, bacteria (module M00364, partly present)]
1. Dimethylallyl diphosphate + Isopentenyl diphosphate <=> Geranyl diphosphate. Dimethylallyl diphosphate + Isopentenyl diphosphate <=> Diphosphate + Geranyl diphosphate (R01658, EC 2.5.1.1). Catalysed by geranylgeranyl diphosphate synthase, type II: MspRI1_32360.
2. Geranyl diphosphate + Isopentenyl diphosphate <=> trans,trans-Farnesyl diphosphate. Geranyl diphosphate + Isopentenyl diphosphate <=> Diphosphate + trans,trans-Farnesyl diphosphate (R02003, EC 2.5.1.10). Catalysed by geranylgeranyl diphosphate synthase, type II: MspRI1_32360.
3. trans,trans-Farnesyl diphosphate + Isopentenyl diphosphate <=> Geranylgeranyl diphosphate. trans,trans-Farnesyl diphosphate + Isopentenyl diphosphate <=> Diphosphate + Geranylgeranyl diphosphate (R02061, EC 2.5.1.29). Catalysed by geranylgeranyl diphosphate synthase, type II: MspRI1_32360.

[Pyrimidine ribonucleotide biosynthesis, UMP => UDP/UTP,CDP/CTP (module M00052, partly present)]
1. UMP <=> UDP. ATP + UMP <=> ADP + UDP (R00158, EC 2.7.4.22). Catalysed by uridylate kinase: pyrH (MspRI1_18000).
2. UDP <=> UTP. ATP + UDP <=> ADP + UTP (R00156, EC 2.7.4.6). Catalysed by nucleoside-diphosphate kinase: ndk.
3. UTP <=> CTP. Reaction R00571 or R00573.
4. CTP <=> CDP. ATP + CDP <=> ADP + CTP (R00570, EC 2.7.4.6). Catalysed by nucleoside-diphosphate kinase: ndk.

[NAD biosynthesis, aspartate => quinolinate => NAD (module M00115, partly present)]
1. L-Aspartate <=> Iminoaspartate. L-Aspartate + Oxygen <=> Iminoaspartate + Hydrogen peroxide (R00481, EC 1.4.3.16). Catalysed by L-aspartate oxidase: nadB (MspRI1_30970).
2. Iminoaspartate <=> Quinolinate. Quinolinate + 2 H2O + Orthophosphate <=> Iminoaspartate + Glycerone phosphate (R04292, EC 2.5.1.72). Catalysed by quinolinate synthase: nadA (MspRI1_24910).
3. Quinolinate <=> Nicotinate D-ribonucleotide. Nicotinate D-ribonucleotide + Diphosphate + CO2 <=> Quinolinate + 5-Phospho-alpha-D-ribose 1-diphosphate (R03348, EC 2.4.2.19). Catalysed by nicotinate-nucleotide pyrophosphorylase (carboxylating): nadC (MspRI1_19320).
4. Nicotinate D-ribonucleotide <=> Deamino-NAD+. Reaction R03005.
5. Deamino-NAD+ <=> NAD+. Reaction R00189 or R00257.

[Isoleucine biosynthesis, pyruvate => 2-oxobutanoate (module M00535, partly present)]
1. Pyruvate <=> (R)-2-Methylmalate. Reaction R07399.
2. (R)-2-Methylmalate <=> 2-Methylmaleate. (R)-2-Methylmalate <=> 2-Methylmaleate + H2O (R03896, EC 4.2.1.35). Catalysed by 3-isopropylmalate/(R)-2-methylmalate dehydratase large subunit: leuC; 3-isopropylmalate/(R)-2-methylmalate dehydratase small subunit: leuD.
3. 2-Methylmaleate <=> D-erythro-3-Methylmalate. 2-Methylmaleate + H2O <=> D-erythro-3-Methylmalate (R03898, EC 4.2.1.35). Catalysed by 3-isopropylmalate/(R)-2-methylmalate dehydratase large subunit: leuC; 3-isopropylmalate/(R)-2-methylmalate dehydratase small subunit: leuD.
